Lactobacillus_rhamnosus_GG_SEED_model (chan-csu/modelEcnLggExoMetabolomes): Transport (part 1 of 2)
Organism: Lacticaseibacillus rhamnosus GG
243 reactions and 111 genes.
The model file names no subsystems; reactions are grouped by the subsystem or pathway that their identifiers have in BiGG, VMH, KEGG or MetaCyc, so a group may be only a fragment of its pathway.

- TRHL [unknownCompartment2] + Phosphoenolpyruvate [unknownCompartment1] <=> Pyruvate [unknownCompartment1] + Trehalose 6-phosphate [unknownCompartment1]. trehalose transport via PEP:Pyr PTS (EC 2.7.1.69), encoded by COBRAProtein244 and COBRAProtein245 and COBRAProtein243.
- D-Glucose [unknownCompartment2] + Phosphoenolpyruvate [unknownCompartment1] <=> Pyruvate [unknownCompartment1] + D-glucose-6-phosphate [unknownCompartment1]. Glucose-phosphotransferase (PTS) system, encoded by COBRAProtein361.
- D-glucose-6-phosphate [unknownCompartment1] <=> D-Glucose 6-phosphate [unknownCompartment2]. TR_g6p, no gene assigned.
- D-Fructose [unknownCompartment2] + Phosphoenolpyruvate [unknownCompartment1] <=> Pyruvate [unknownCompartment1] + D-fructose-1-phosphate [unknownCompartment1]. D-fructose transport via PEP:Pyr PTS, encoded by (COBRAProtein410 and COBRAProtein244 and COBRAProtein245) or (COBRAProtein410 and COBRAProtein244 and COBRAProtein245 and unknown gene).
- Dulcose [unknownCompartment2] + Phosphoenolpyruvate [unknownCompartment1] <=> Pyruvate [unknownCompartment1] + Galactitol 1-phosphate [unknownCompartment1]. Galactitol transport via PEP:Pyr PTS, encoded by COBRAProtein244 and COBRAProtein245 and COBRAProtein413 and COBRAProtein412 and COBRAProtein411.
- Maltose [unknownCompartment2] + Phosphoenolpyruvate [unknownCompartment1] <=> Pyruvate [unknownCompartment1] + maltose-6-phosphate [unknownCompartment1]. maltose transport via PEP:Pyr PTS, encoded by COBRAProtein244 and COBRAProtein245 and COBRAProtein361.
- D-Mannose [unknownCompartment2] + Phosphoenolpyruvate [unknownCompartment1] <=> Pyruvate [unknownCompartment1] + D-mannose-6-phosphate [unknownCompartment1]. D-mannose transport via PEP:Pyr PTS, encoded by (COBRAProtein244 and COBRAProtein245 and COBRAProtein418 and COBRAProtein419 and COBRAProtein420) or (COBRAProtein244 and COBRAProtein245 and COBRAProtein419 and COBRAProtein420 and unknown gene).
- D-Mannitol [unknownCompartment2] + Phosphoenolpyruvate [unknownCompartment1] <=> Pyruvate [unknownCompartment1] + D-mannitol-1-phosphate [unknownCompartment1]. mannitol transport via PEP:Pyr PTS, encoded by COBRAProtein244 and COBRAProtein245 and COBRAProtein424 and COBRAProtein425.
- Salicin [unknownCompartment2] + Phosphoenolpyruvate [unknownCompartment1] <=> Pyruvate [unknownCompartment1] + Salicin-6P [unknownCompartment1]. salicin transport via PEP:Pyr PTS, encoded by (COBRAProtein244 and COBRAProtein245 and COBRAProtein380) or (COBRAProtein379 and COBRAProtein244 and COBRAProtein245) or (COBRAProtein244 and COBRAProtein245 and unknown gene) or (COBRAProtein244 and COBRAProtein245 and COBRAProtein380) or (COBRAProtein379 and COBRAProtein244 and COBRAProtein245) or (COBRAProtein244 and COBRAProtein245 and unknown gene) or (COBRAProtein244 and COBRAProtein245 and COBRAProtein380) or (COBRAProtein379 and COBRAProtein244 and COBRAProtein245) or (COBRAProtein244 and COBRAProtein245 and unknown gene).
- Sucrose [unknownCompartment2] + Phosphoenolpyruvate [unknownCompartment1] <=> Pyruvate [unknownCompartment1] + 6-Phosphosucrose [unknownCompartment1]. sucrose transport via PEP:Pyr PTS, encoded by COBRAProtein244 and COBRAProtein245 and unknown gene.
- LACT [unknownCompartment2] + Phosphoenolpyruvate [unknownCompartment1] <=> Pyruvate [unknownCompartment1] + Lactose-6-phosphate [unknownCompartment1]. Lactose transport via PEP:Pyr PTS, encoded by COBRAProtein486 and COBRAProtein485.
- 2 H+ [unknownCompartment1] + (R)-Amygdalin [unknownCompartment2] + Phosphoenolpyruvate [unknownCompartment1] <=> Pyruvate [unknownCompartment1] + Amyddalin-6P [unknownCompartment1]. Carbohydrate Transport System, encoded by unknown gene.
- Pyruvate [unknownCompartment1] <=> Pyruvate [unknownCompartment2]. TR_pyr, no gene assigned.
- H2O [unknownCompartment1] + ATP [unknownCompartment1] + Phosphate [unknownCompartment2] => ADP [unknownCompartment1] + 2 Phosphate [unknownCompartment1] + H+ [unknownCompartment1]. Orthophosphate-ABC transport (EC 3.6.3.27), encoded by (COBRAProtein301 and COBRAProtein302 and COBRAProtein303 and COBRAProtein304 and COBRAProtein305) or COBRAProtein306.
- H2O [unknownCompartment1] + ATP [unknownCompartment1] + D-Glucose [unknownCompartment2] => ADP [unknownCompartment1] + Phosphate [unknownCompartment1] + H+ [unknownCompartment1] + D-Glucose [unknownCompartment1]. D-Glucose-ABC transport (EC 3.6.3.17), encoded by COBRAProtein307.
- H2O [unknownCompartment1] + ATP [unknownCompartment1] + Mn2+ [unknownCompartment2] => Mn2+ [unknownCompartment1] + ADP [unknownCompartment1] + Phosphate [unknownCompartment1] + H+ [unknownCompartment1]. Manganese-ABC transport (EC 3.6.3.35), encoded by COBRAProtein308 and COBRAProtein309 and COBRAProtein310.
- H2O [unknownCompartment1] + ATP [unknownCompartment1] + L-Glutamine [unknownCompartment2] => L-Glutamine [unknownCompartment1] + ADP [unknownCompartment1] + Phosphate [unknownCompartment1] + H+ [unknownCompartment1]. L-Glutamine-ABC transport (EC 3.6.3.21), encoded by (COBRAProtein316 and COBRAProtein317 and COBRAProtein318 and COBRAProtein319) or (COBRAProtein320 and COBRAProtein321 and COBRAProtein322).
- H2O [unknownCompartment1] + ATP [unknownCompartment1] + Choline [unknownCompartment2] => ADP [unknownCompartment1] + Phosphate [unknownCompartment1] + H+ [unknownCompartment1] + Choline [unknownCompartment1]. Choline-ABC transport, encoded by COBRAProtein330 and COBRAProtein331 and COBRAProtein332 and COBRAProtein333.
- H2O [unknownCompartment1] + ATP [unknownCompartment1] + L-Leucine [unknownCompartment2] => L-Leucine [unknownCompartment1] + ADP [unknownCompartment1] + Phosphate [unknownCompartment1] + H+ [unknownCompartment1]. L-Leucine-ABC transport, encoded by COBRAProtein334 and COBRAProtein335 and COBRAProtein336 and COBRAProtein337 and COBRAProtein338.
- H+ [unknownCompartment2] + L-Leucine [unknownCompartment2] <=> L-Leucine [unknownCompartment1] + H+ [unknownCompartment1]. Branched chain amino acid:H+ symporter (Leucine), encoded by COBRAProtein366 or COBRAProtein367.
- H2O [unknownCompartment1] + ATP [unknownCompartment1] + Galactose [unknownCompartment2] => ADP [unknownCompartment1] + Phosphate [unknownCompartment1] + H+ [unknownCompartment1] + Galactose [unknownCompartment1]. D-Galactose ABC transport (EC 3.6.3.17), encoded by unknown gene.
- H2O [unknownCompartment1] + ATP [unknownCompartment1] + Putrescine [unknownCompartment2] => ADP [unknownCompartment1] + Phosphate [unknownCompartment1] + H+ [unknownCompartment1] + Putrescine [unknownCompartment1]. Putrescine-ABC transport (EC 3.6.3.31), encoded by COBRAProtein339 and COBRAProtein340 and COBRAProtein341 and COBRAProtein342.
- H2O [unknownCompartment1] + ATP [unknownCompartment1] + L-Proline [unknownCompartment2] => L-Proline [unknownCompartment1] + ADP [unknownCompartment1] + Phosphate [unknownCompartment1] + H+ [unknownCompartment1]. L-Proline-ABC transport, encoded by COBRAProtein343 and COBRAProtein344.
- H2O [unknownCompartment1] + ATP [unknownCompartment1] + L-Valine [unknownCompartment2] => L-Valine [unknownCompartment1] + ADP [unknownCompartment1] + Phosphate [unknownCompartment1] + H+ [unknownCompartment1]. L-Valine-ABC transport, encoded by COBRAProtein335 and COBRAProtein336 and COBRAProtein337 and COBRAProtein338.
- H+ [unknownCompartment2] + L-Valine [unknownCompartment2] <=> L-Valine [unknownCompartment1] + H+ [unknownCompartment1]. L-valine transport in via proton symport, encoded by COBRAProtein366 or COBRAProtein367.
- H2O [unknownCompartment1] + ATP [unknownCompartment1] + Maltose [unknownCompartment2] => ADP [unknownCompartment1] + Phosphate [unknownCompartment1] + H+ [unknownCompartment1] + Maltose [unknownCompartment1]. Maltose-ABC transport (EC 3.6.3.19), encoded by COBRAProtein307.
- H2O [unknownCompartment1] + ATP [unknownCompartment1] + Nitrate [unknownCompartment2] => ADP [unknownCompartment1] + Phosphate [unknownCompartment1] + H+ [unknownCompartment1] + Nitrate [unknownCompartment1]. Nitrate-ABC transport (EC 3.6.3.26, 7.3.2.e), encoded by COBRAProtein345.
- H2O [unknownCompartment1] + ATP [unknownCompartment1] + Taurine [unknownCompartment2] => ADP [unknownCompartment1] + Phosphate [unknownCompartment1] + H+ [unknownCompartment1] + Taurine [unknownCompartment1]. Taurine-ABC transport (EC 3.6.3.36), encoded by COBRAProtein345 and COBRAProtein346 and COBRAProtein347.
- H2O [unknownCompartment1] + ATP [unknownCompartment1] + L-Arabinose [unknownCompartment2] => ADP [unknownCompartment1] + Phosphate [unknownCompartment1] + H+ [unknownCompartment1] + L-Arabinose [unknownCompartment1]. L-Arabinose-ABC transport (EC 3.6.3.17), encoded by COBRAProtein307.
- H2O [unknownCompartment1] + ATP [unknownCompartment1] + Spermidine [unknownCompartment2] => Spermidine [unknownCompartment1] + ADP [unknownCompartment1] + Phosphate [unknownCompartment1] + H+ [unknownCompartment1]. Spermidine-ABC transport (EC 3.6.3.31), encoded by COBRAProtein339 and COBRAProtein340 and COBRAProtein341 and COBRAProtein342.
- H2O [unknownCompartment1] + ATP [unknownCompartment1] + Thiamin [unknownCompartment2] => ADP [unknownCompartment1] + Phosphate [unknownCompartment1] + H+ [unknownCompartment1] + Thiamin [unknownCompartment1]. Thiamin-ABC transport, encoded by COBRAProtein348.
- H2O [unknownCompartment1] + ATP [unknownCompartment1] + L-Isoleucine [unknownCompartment2] => L-Isoleucine [unknownCompartment1] + ADP [unknownCompartment1] + Phosphate [unknownCompartment1] + H+ [unknownCompartment1]. L-Isoleucine-ABC transport, encoded by COBRAProtein335 and COBRAProtein336 and COBRAProtein337 and COBRAProtein338.
- H+ [unknownCompartment2] + L-Isoleucine [unknownCompartment2] <=> L-Isoleucine [unknownCompartment1] + H+ [unknownCompartment1]. Branched chain amino acid:H+ symporter (Isoleucine), encoded by COBRAProtein366 or COBRAProtein367.
- H2O [unknownCompartment1] + ATP [unknownCompartment1] + Carnitine [unknownCompartment2] => ADP [unknownCompartment1] + Phosphate [unknownCompartment1] + H+ [unknownCompartment1] + Carnitine [unknownCompartment1]. Carnitine-ABC transport, encoded by COBRAProtein330 and COBRAProtein331 and COBRAProtein332 and COBRAProtein333.
- H2O [unknownCompartment1] + ATP [unknownCompartment1] + BET [unknownCompartment2] => ADP [unknownCompartment1] + Phosphate [unknownCompartment1] + H+ [unknownCompartment1] + BET [unknownCompartment1]. Betaine-ABC transport, encoded by (COBRAProtein343 and COBRAProtein344) or (COBRAProtein349 and COBRAProtein350 and COBRAProtein351).
- H2O [unknownCompartment1] + ATP [unknownCompartment1] + D-Methionine [unknownCompartment2] => ADP [unknownCompartment1] + Phosphate [unknownCompartment1] + H+ [unknownCompartment1] + D-Methionine [unknownCompartment1]. D-Methionine-ABC transport, encoded by unknown genes and COBRAProtein354 and COBRAProtein355 and COBRAProtein352 and COBRAProtein353.
- H2O [unknownCompartment1] + ATP [unknownCompartment1] + Choline sulfate [unknownCompartment2] => ADP [unknownCompartment1] + Phosphate [unknownCompartment1] + H+ [unknownCompartment1] + Choline sulfate [unknownCompartment1]. Choline ABC transport, encoded by COBRAProtein330 and COBRAProtein331 and COBRAProtein332 and COBRAProtein333.
- H2O [unknownCompartment1] + ATP [unknownCompartment1] + Butyro-betaine [unknownCompartment2] => ADP [unknownCompartment1] + Phosphate [unknownCompartment1] + H+ [unknownCompartment1] + Butyro-betaine [unknownCompartment1]. Butyro-betaine ABC transport, encoded by COBRAProtein349 and COBRAProtein350 and COBRAProtein351.
- H2O [unknownCompartment1] + ATP [unknownCompartment1] + Iron (Fe3+) [unknownCompartment2] => Iron (Fe3+) [unknownCompartment1] + ADP [unknownCompartment1] + Phosphate [unknownCompartment1] + H+ [unknownCompartment1]. Fe3+-ABC transport (EC 3.6.3.30), encoded by unknown gene.
- H+ [unknownCompartment2] + Uracil [unknownCompartment2] <=> H+ [unknownCompartment1] + Uracil [unknownCompartment1]. Uracil ion-coupled transport, encoded by COBRAProtein356.
- H+ [unknownCompartment2] + XAN [unknownCompartment2] <=> H+ [unknownCompartment1] + XAN [unknownCompartment1]. Xanthine ion-coupled transport, encoded by COBRAProtein357.
- L-Aspartate [unknownCompartment2] + H+ [unknownCompartment2] <=> L-Aspartate [unknownCompartment1] + H+ [unknownCompartment1]. Aspartate-H+ symport, encoded by unknown gene.
- H2O [unknownCompartment1] + ATP [unknownCompartment1] + L-Methionine [unknownCompartment2] => L-Methionine [unknownCompartment1] + ADP [unknownCompartment1] + Phosphate [unknownCompartment1] + H+ [unknownCompartment1]. L-Methionine ABC transport, encoded by unknown genes and COBRAProtein354 and COBRAProtein355 and COBRAProtein352 and COBRAProtein353.
- H+ [unknownCompartment2] + Folate [unknownCompartment2] <=> H+ [unknownCompartment1] + Folate [unknownCompartment1]. Folate transport via proton simport, encoded by unknown gene.
- L-Glutamate [unknownCompartment2] + H+ [unknownCompartment2] <=> L-Glutamate [unknownCompartment1] + H+ [unknownCompartment1]. GLUt2, encoded by unknown gene.
- H+ [unknownCompartment2] + L-Histidine [unknownCompartment2] <=> L-Histidine [unknownCompartment1] + H+ [unknownCompartment1]. HISt2, encoded by unknown gene.
- H+ [unknownCompartment2] + L-Threonine [unknownCompartment2] <=> L-Threonine [unknownCompartment1] + H+ [unknownCompartment1]. THRt2, encoded by unknown gene.
- H+ [unknownCompartment2] + L-Tyrosine [unknownCompartment2] <=> L-Tyrosine [unknownCompartment1] + H+ [unknownCompartment1]. TYRt6, encoded by unknown gene.
- L-Phenylalanine [unknownCompartment2] + H+ [unknownCompartment2] <=> L-Phenylalanine [unknownCompartment1] + H+ [unknownCompartment1]. PHEt6, encoded by unknown gene.
- L-Serine [unknownCompartment2] + H+ [unknownCompartment2] <=> L-Serine [unknownCompartment1] + H+ [unknownCompartment1]. SERt2, encoded by COBRAProtein370.
- Acetate [unknownCompartment2] + H+ [unknownCompartment2] <=> H+ [unknownCompartment1] + Acetate [unknownCompartment1]. acetate transport in/out via proton symport, encoded by unknown gene.
- H+ [unknownCompartment2] + D-Alanine [unknownCompartment2] <=> H+ [unknownCompartment1] + D-Alanine [unknownCompartment1]. D-alanine transport in via proton symport, encoded by COBRAProtein370.
- L-Alanine [unknownCompartment2] + H+ [unknownCompartment2] <=> L-Alanine [unknownCompartment1] + H+ [unknownCompartment1]. L-alanine transport in via proton symport, encoded by unknown gene.
- H2O [unknownCompartment1] + ATP [unknownCompartment1] + ARSENOBETAINE [unknownCompartment2] => ADP [unknownCompartment1] + Phosphate [unknownCompartment1] + H+ [unknownCompartment1] + ARSENOBETAINE [unknownCompartment1]. arsenobetaine transport in via ABC system, encoded by COBRAProtein349 and COBRAProtein350 and COBRAProtein351.
- H+ [unknownCompartment2] + L-Asparagine [unknownCompartment2] <=> L-Asparagine [unknownCompartment1] + H+ [unknownCompartment1]. L-asparagine transport in via proton symport, encoded by unknown gene.
- H2O [unknownCompartment1] + ATP [unknownCompartment1] + Cd2+ [unknownCompartment1] => ADP [unknownCompartment1] + Phosphate [unknownCompartment1] + H+ [unknownCompartment1] + Cd2+ [unknownCompartment2]. cadmium transport out via ABC system (EC 3.6.3.3, 3.6.3.46), encoded by COBRAProtein382 or COBRAProtein381.
- H+ [unknownCompartment2] + K+ [unknownCompartment2] + Cd2+ [unknownCompartment1] <=> K+ [unknownCompartment1] + H+ [unknownCompartment1] + Cd2+ [unknownCompartment2]. cadminum transport out via antiport, encoded by COBRAProtein371.
- H2O [unknownCompartment1] + ATP [unknownCompartment1] + ala-L-asp-L [unknownCompartment2] => ADP [unknownCompartment1] + Phosphate [unknownCompartment1] + H+ [unknownCompartment1] + ala-L-asp-L [unknownCompartment1]. Dipeptide transport via ABC system (ala-asp), encoded by (COBRAProtein393 and COBRAProtein394 and COBRAProtein395 and COBRAProtein396 and COBRAProtein397) or (COBRAProtein398 and COBRAProtein399 and COBRAProtein400 and COBRAProtein401 and COBRAProtein402) or (COBRAProtein403 and COBRAProtein404 and COBRAProtein405 and COBRAProtein406 and COBRAProtein407) or COBRAProtein408 or COBRAProtein392.
- H2O [unknownCompartment1] + ATP [unknownCompartment1] + gly-glu-L [unknownCompartment2] => ADP [unknownCompartment1] + Phosphate [unknownCompartment1] + H+ [unknownCompartment1] + gly-glu-L [unknownCompartment1]. Dipeptide transport via ABC system (gly-glu), encoded by (COBRAProtein393 and COBRAProtein394 and COBRAProtein395 and COBRAProtein396 and COBRAProtein397) or (COBRAProtein398 and COBRAProtein399 and COBRAProtein400 and COBRAProtein401 and COBRAProtein402) or (COBRAProtein403 and COBRAProtein404 and COBRAProtein405 and COBRAProtein406 and COBRAProtein407) or COBRAProtein408 or COBRAProtein392.
- H2O [unknownCompartment1] + ATP [unknownCompartment1] + Gly-Met [unknownCompartment2] => ADP [unknownCompartment1] + Phosphate [unknownCompartment1] + H+ [unknownCompartment1] + Gly-Met [unknownCompartment1]. Dipeptide transport via ABC system (gly-met), encoded by (COBRAProtein393 and COBRAProtein394 and COBRAProtein395 and COBRAProtein396 and COBRAProtein397) or (COBRAProtein398 and COBRAProtein399 and COBRAProtein400 and COBRAProtein401 and COBRAProtein402) or (COBRAProtein403 and COBRAProtein404 and COBRAProtein405 and COBRAProtein406 and COBRAProtein407) or COBRAProtein408 or COBRAProtein392.
- H2O [unknownCompartment1] + ATP [unknownCompartment1] + met-L-ala-L [unknownCompartment2] => ADP [unknownCompartment1] + Phosphate [unknownCompartment1] + H+ [unknownCompartment1] + met-L-ala-L [unknownCompartment1]. Dipeptide transport via ABC system (met-ala), encoded by (COBRAProtein393 and COBRAProtein394 and COBRAProtein395 and COBRAProtein396 and COBRAProtein397) or (COBRAProtein398 and COBRAProtein399 and COBRAProtein400 and COBRAProtein401 and COBRAProtein402) or (COBRAProtein403 and COBRAProtein404 and COBRAProtein405 and COBRAProtein406 and COBRAProtein407) or COBRAProtein408 or COBRAProtein392.
- H2O [unknownCompartment1] + ATP [unknownCompartment1] + gly-asp-L [unknownCompartment2] => ADP [unknownCompartment1] + Phosphate [unknownCompartment1] + H+ [unknownCompartment1] + gly-asp-L [unknownCompartment1]. Dipeptide transport via ABC system (gly-asp), encoded by (COBRAProtein393 and COBRAProtein394 and COBRAProtein395 and COBRAProtein396 and COBRAProtein397) or (COBRAProtein398 and COBRAProtein399 and COBRAProtein400 and COBRAProtein401 and COBRAProtein402) or (COBRAProtein403 and COBRAProtein404 and COBRAProtein405 and COBRAProtein406 and COBRAProtein407) or COBRAProtein408 or COBRAProtein392.
- H2O [unknownCompartment1] + ATP [unknownCompartment1] + gly-pro-L [unknownCompartment2] => ADP [unknownCompartment1] + Phosphate [unknownCompartment1] + H+ [unknownCompartment1] + gly-pro-L [unknownCompartment1]. Dipeptide transport via ABC system (gly-pro-L), encoded by (COBRAProtein393 and COBRAProtein394 and COBRAProtein395 and COBRAProtein396 and COBRAProtein397) or (COBRAProtein398 and COBRAProtein399 and COBRAProtein400 and COBRAProtein401 and COBRAProtein402) or (COBRAProtein403 and COBRAProtein404 and COBRAProtein405 and COBRAProtein406 and COBRAProtein407) or COBRAProtein408 or COBRAProtein392.
- H2O [unknownCompartment1] + ATP [unknownCompartment1] + Ala-Gln [unknownCompartment2] => ADP [unknownCompartment1] + Phosphate [unknownCompartment1] + H+ [unknownCompartment1] + Ala-Gln [unknownCompartment1]. Dipeptide transport via ABC system (ala-gln), encoded by (COBRAProtein393 and COBRAProtein394 and COBRAProtein395 and COBRAProtein396 and COBRAProtein397) or (COBRAProtein398 and COBRAProtein399 and COBRAProtein400 and COBRAProtein401 and COBRAProtein402) or (COBRAProtein403 and COBRAProtein404 and COBRAProtein405 and COBRAProtein406 and COBRAProtein407) or COBRAProtein408 or COBRAProtein392.
- H2O [unknownCompartment1] + ATP [unknownCompartment1] + ala-L-glu-L [unknownCompartment2] => ADP [unknownCompartment1] + Phosphate [unknownCompartment1] + H+ [unknownCompartment1] + ala-L-glu-L [unknownCompartment1]. Dipeptide transport via ABC system (ala-glu), encoded by (COBRAProtein393 and COBRAProtein394 and COBRAProtein395 and COBRAProtein396 and COBRAProtein397) or (COBRAProtein398 and COBRAProtein399 and COBRAProtein400 and COBRAProtein401 and COBRAProtein402) or (COBRAProtein403 and COBRAProtein404 and COBRAProtein405 and COBRAProtein406 and COBRAProtein407) or COBRAProtein408 or COBRAProtein392.
- H2O [unknownCompartment1] + ATP [unknownCompartment1] + L-alanylglycine [unknownCompartment2] => ADP [unknownCompartment1] + Phosphate [unknownCompartment1] + H+ [unknownCompartment1] + L-alanylglycine [unknownCompartment1]. Dipeptide transport via ABC system (ala-gly), encoded by (COBRAProtein393 and COBRAProtein394 and COBRAProtein395 and COBRAProtein396 and COBRAProtein397) or (COBRAProtein398 and COBRAProtein399 and COBRAProtein400 and COBRAProtein401 and COBRAProtein402) or (COBRAProtein403 and COBRAProtein404 and COBRAProtein405 and COBRAProtein406 and COBRAProtein407) or COBRAProtein408 or COBRAProtein392.
- H2O [unknownCompartment1] + ATP [unknownCompartment1] + Ala-His [unknownCompartment2] => ADP [unknownCompartment1] + Phosphate [unknownCompartment1] + H+ [unknownCompartment1] + Ala-His [unknownCompartment1]. Dipeptide transport via ABC system (ala-his), encoded by (COBRAProtein393 and COBRAProtein394 and COBRAProtein395 and COBRAProtein396 and COBRAProtein397) or (COBRAProtein398 and COBRAProtein399 and COBRAProtein400 and COBRAProtein401 and COBRAProtein402) or (COBRAProtein403 and COBRAProtein404 and COBRAProtein405 and COBRAProtein406 and COBRAProtein407) or COBRAProtein408 or COBRAProtein392.
- H2O [unknownCompartment1] + ATP [unknownCompartment1] + Ala-Leu [unknownCompartment2] => ADP [unknownCompartment1] + Phosphate [unknownCompartment1] + H+ [unknownCompartment1] + Ala-Leu [unknownCompartment1]. Dipeptide transport via ABC system (ala-leu), encoded by (COBRAProtein393 and COBRAProtein394 and COBRAProtein395 and COBRAProtein396 and COBRAProtein397) or (COBRAProtein398 and COBRAProtein399 and COBRAProtein400 and COBRAProtein401 and COBRAProtein402) or (COBRAProtein403 and COBRAProtein404 and COBRAProtein405 and COBRAProtein406 and COBRAProtein407) or COBRAProtein408 or COBRAProtein392.
- H2O [unknownCompartment1] + ATP [unknownCompartment1] + ala-L-Thr-L [unknownCompartment2] => ADP [unknownCompartment1] + Phosphate [unknownCompartment1] + H+ [unknownCompartment1] + ala-L-Thr-L [unknownCompartment1]. Dipeptide transport via ABC system (ala-thr), encoded by (COBRAProtein393 and COBRAProtein394 and COBRAProtein395 and COBRAProtein396 and COBRAProtein397) or (COBRAProtein398 and COBRAProtein399 and COBRAProtein400 and COBRAProtein401 and COBRAProtein402) or (COBRAProtein403 and COBRAProtein404 and COBRAProtein405 and COBRAProtein406 and COBRAProtein407) or COBRAProtein408 or COBRAProtein392.
- H2O [unknownCompartment1] + ATP [unknownCompartment1] + gly-asn-L [unknownCompartment2] => ADP [unknownCompartment1] + Phosphate [unknownCompartment1] + H+ [unknownCompartment1] + gly-asn-L [unknownCompartment1]. Dipeptide transport via ABC system (gly-asn), encoded by (COBRAProtein393 and COBRAProtein394 and COBRAProtein395 and COBRAProtein396 and COBRAProtein397) or (COBRAProtein398 and COBRAProtein399 and COBRAProtein400 and COBRAProtein401 and COBRAProtein402) or (COBRAProtein403 and COBRAProtein404 and COBRAProtein405 and COBRAProtein406 and COBRAProtein407) or COBRAProtein408 or COBRAProtein392.
- H2O [unknownCompartment1] + ATP [unknownCompartment1] + Gly-Gln [unknownCompartment2] => ADP [unknownCompartment1] + Phosphate [unknownCompartment1] + H+ [unknownCompartment1] + Gly-Gln [unknownCompartment1]. Dipeptide transport via ABC system (gly-gln), encoded by (COBRAProtein393 and COBRAProtein394 and COBRAProtein395 and COBRAProtein396 and COBRAProtein397) or (COBRAProtein398 and COBRAProtein399 and COBRAProtein400 and COBRAProtein401 and COBRAProtein402) or (COBRAProtein403 and COBRAProtein404 and COBRAProtein405 and COBRAProtein406 and COBRAProtein407) or COBRAProtein408 or COBRAProtein392.
- H2O [unknownCompartment1] + ATP [unknownCompartment1] + Fe2+ [unknownCompartment2] => ADP [unknownCompartment1] + Phosphate [unknownCompartment1] + H+ [unknownCompartment1] + Fe2+ [unknownCompartment1]. iron (II) transport via ABC system, encoded by COBRAProtein409.
- H+ [unknownCompartment2] + GLCN [unknownCompartment2] <=> H+ [unknownCompartment1] + GLCN [unknownCompartment1]. D-gluconate transport via proton symport, encoded by COBRAProtein414.
- Glycerol [unknownCompartment1] <=> Glycerol [unknownCompartment2]. glycerol transport in/out via diffusion reversible, encoded by COBRAProtein416 or COBRAProtein415.
- Glycine [unknownCompartment2] + H+ [unknownCompartment2] <=> Glycine [unknownCompartment1] + H+ [unknownCompartment1]. glycine transport in/out via proton symport, encoded by COBRAProtein370.
- H2O [unknownCompartment1] + ATP [unknownCompartment1] + hexanesulfonate [unknownCompartment2] => ADP [unknownCompartment1] + Phosphate [unknownCompartment1] + H+ [unknownCompartment1] + hexanesulfonate [unknownCompartment1]. hexanesulfonate transport via ABC system, encoded by COBRAProtein346 and COBRAProtein347.
- H+ [unknownCompartment2] + L-Inositol [unknownCompartment2] <=> H+ [unknownCompartment1] + L-Inositol [unknownCompartment1]. inositol transport in via proton symport, encoded by COBRAProtein417.
- H2O [unknownCompartment1] + ATP [unknownCompartment1] + L-Cysteate [unknownCompartment2] => ADP [unknownCompartment1] + Phosphate [unknownCompartment1] + H+ [unknownCompartment1] + L-Cysteate [unknownCompartment1]. cysteate transport via ABC system, encoded by COBRAProtein346 and COBRAProtein347.